Path2Models BMID000000140429: Sulfur metabolism
Organism: Streptococcus pneumoniae (strain Hungary19A-6)
5 reactions and 7 genes.
The model assigns no subsystems; reactions are grouped by the KEGG pathway of their KEGG reaction, so a group may be only a fragment of its pathway. Arrows are two-way because the pipeline did not curate directions.

1. O3-acetyl-L-serine:hydrogen-sulfide 2-amino-2-carboxyethyltransferase (MNXR30965_i), EC 2.5.1.47, 2.5.1.49, 2.5.1.65, 4.2.99.8
   acetate + L-cysteine zwitterion ⇌ O-acetyl-L-serine zwitterion + hydrogen sulfide  (intracellular)
   Genes: SPH_2408 or MetaCyc_GHY0_2371_MONOMER

2. acetyl-CoA:L-serine O-acetyltransferase (MNXR4808_i), EC 2.3.1.30
   CoA + O-acetyl-L-serine zwitterion ⇌ acetyl-CoA(4-) + L-serine  (intracellular)
   Genes: SPH_0687 or MetaCyc_GHY0_674_MONOMER

3. O4-succinyl-L-homoserine:hydrogen sulfide S-(3-amino-3-carboxypropyl)transferase (MNXR32404_i), EC 2.5.1.-, 2.5.1.48, 4.2.99.9
   O-succinyl-L-homoserinate(1-) + hydrogen sulfide ⇌ homocysteine zwitterion + succinate(2-)  (intracellular)
   Genes: SPH_1637

4. Succinyl-CoA:L-homoserine O-succinyltransferase (MNXR3051_i), EC 2.3.1.46
   CoA + O-succinyl-L-homoserinate(1-) ⇌ L-homoserine zwitterion + succinyl-CoA(5-)  (intracellular)
   Genes: SPH_1690

5. thiosulfate:cyanide sulfurtranserase (MNXR1326_i), EC 2.8.1.1
   H(+) + hydrogen cyanide + trioxidosulfanidosulfate(1-) ⇌ H(+) + isothiocyanic acid + HSO(3)(-)  (intracellular)
   Genes: MetaCyc_GHY0_758_MONOMER